model_modified (SysBioChalmers/EnzymeConstrained_humanModels): Beta oxidation of unsaturated fatty acids (n-9) (mitochondrial)
Organism: Homo sapiens
21 reactions and 13 genes.

- (13Z)-docosenoyl-CoA + FAD → FADH2 + trans,cis-2,13-docosadienoyl-CoA in the mitochondria. Medium-Chain Acyl Coenzyme A Dehydrogenase (EC 1.3.8.7, 1.3.8.8, 1.3.8.9, 1.3.99.-), encoded by ACADVL or ACADM or ACAD9.
- H2O + trans,cis-2,13-docosadienoyl-CoA → 3(S)-hydroxy-13-cis-docosenoyl-CoA in the mitochondria. Enoyl Coenzyme A Hydratase (EC 4.2.1.17), encoded by HADHA and EHHADH and ECHS1.
- 3(S)-hydroxy-13-cis-docosenoyl-CoA + NAD+ → 3-oxo-13cis-docosenoyl-CoA + H+ + NADH in the mitochondria. 3-Hydroxyacyl Coenzyme A Dehydrogenase (EC 1.1.1.35, 1.1.1.211), encoded by HSD17B10 and HADHA and HADH.
- 3-oxo-13cis-docosenoyl-CoA + CoA → (11Z)-eicosenoyl-CoA + acetyl-CoA in the mitochondria. Acetyl Coenzyme A C-Acyltransferase (EC 2.3.1.16, 1.1.1.211), encoded by HADHA and HADHB and ACAA2.
- (11Z)-eicosenoyl-CoA + FAD → FADH2 + trans,cis-2,11-eicosadienoyl-CoA in the mitochondria. Medium-Chain Acyl Coenzyme A Dehydrogenase (EC 1.3.8.7, 1.3.8.8, 1.3.8.9, 1.3.99.-), encoded by ACADVL or ACADM or ACAD9.
- H2O + trans,cis-2,11-eicosadienoyl-CoA → 3(S)-hydroxy-11-cis-eicosenoyl-CoA in the mitochondria. Enoyl Coenzyme A Hydratase (EC 4.2.1.17), encoded by HADHA and EHHADH and ECHS1.
- 3(S)-hydroxy-11-cis-eicosenoyl-CoA + NAD+ → 3-oxo-11-cis-eicosenoyl-CoA + H+ + NADH in the mitochondria. 3-Hydroxyacyl Coenzyme A Dehydrogenase (EC 1.1.1.35, 1.1.1.211), encoded by HSD17B10 and HADHA and HADH.
- 3-oxo-11-cis-eicosenoyl-CoA + CoA → acetyl-CoA + oleoyl-CoA in the mitochondria. Acetyl Coenzyme A C-Acyltransferase (EC 2.3.1.16, 1.1.1.211), encoded by HADHA and HADHB and ACAA2.
- FAD + oleoyl-CoA → FADH2 + trans,cis-octadeca-2,9-dienoyl-CoA in the mitochondria. HMR_3226 (EC 1.3.8.7, 1.3.8.8, 1.3.8.9, 1.3.99.-), encoded by ACADVL or ACADM or ACAD9.
- H2O + trans,cis-octadeca-2,9-dienoyl-CoA → (S)-3-hydroxyoleyleoyl-CoA in the mitochondria. HMR_3227 (EC 4.2.1.17), encoded by HADHA and EHHADH and ECHS1.
- (S)-3-hydroxyoleyleoyl-CoA + NAD+ → 3-oxooleoyl-CoA + H+ + NADH in the mitochondria. HMR_3228 (EC 1.1.1.35, 1.1.1.211), encoded by HSD17B10 and HADHA and HADH.
- 3-oxooleoyl-CoA + CoA → 7-hexadecenoyl-CoA + acetyl-CoA in the mitochondria. Acetyl Coenzyme A C-Acyltransferase (EC 2.3.1.16, 1.1.1.211), encoded by HADHA and HADHB and ACAA2.
- 7-hexadecenoyl-CoA + FAD → FADH2 + trans,cis-hexadeca-2,7-dienoyl-CoA in the mitochondria. Medium-Chain Acyl Coenzyme A Dehydrogenase (EC 1.3.8.7, 1.3.8.8, 1.3.8.9, 1.3.99.-), encoded by ACADVL or ACADM or ACAD9. PMID 1047780, 8973539, 11135616.
- H2O + trans,cis-hexadeca-2,7-dienoyl-CoA → (S)-3-hydroxy-7-hexadecenoyl-CoA in the mitochondria. Enoyl Coenzyme A Hydratase (EC 4.2.1.17), encoded by HADHA and EHHADH and ECHS1. PMID 9920399, 10407780, 9568246, 7923814.
- (S)-3-hydroxy-7-hexadecenoyl-CoA + NAD+ → 3-oxo-7-hexadecenoyl-CoA + H+ + NADH in the mitochondria. 3-Hydroxyacyl Coenzyme A Dehydrogenase (EC 1.1.1.35, 1.1.1.211), encoded by HSD17B10 and HADHA and HADH. PMID 7923814, 8319713, 11427448, 9920399.
- 3-oxo-7-hexadecenoyl-CoA + CoA → 5-tetradecenoyl-CoA + acetyl-CoA in the mitochondria. Acetyl Coenzyme A C-Acyltransferase (EC 2.3.1.16, 1.1.1.211), encoded by HADHA and HADHB and ACAA2. PMID 7923814, 9920399, 9568246.
- 5-tetradecenoyl-CoA + FAD → FADH2 + trans,cis-myristo-2,5-dienoyl-CoA in the mitochondria. Medium-Chain Acyl Coenzyme A Dehydrogenase (EC 1.3.8.7, 1.3.8.8, 1.3.8.9, 1.3.99.-), encoded by ACADVL or ACADM or ACAD9. PMID 1047780, 8973539, 11135616.
- H2O + trans,cis-myristo-2,5-dienoyl-CoA → cis-(3S)-hydroxytetradec-5-enoyl-CoA in the mitochondria. Enoyl Coenzyme A Hydratase (EC 4.2.1.17), encoded by HADHA and EHHADH and ECHS1. PMID 9568246, 7923814, 9920399, 10407780.
- cis-(3S)-hydroxytetradec-5-enoyl-CoA + NAD+ → 3-oxomyrist-5-enoyl-CoA + H+ + NADH in the mitochondria. 3-Hydroxyacyl Coenzyme A Dehydrogenase (EC 1.1.1.35, 1.1.1.211), encoded by HSD17B10 and HADHA and HADH. PMID 8319713, 11427448, 9920399, 7923814.
- 3-oxomyrist-5-enoyl-CoA + CoA → (3Z)-dodecenoyl-CoA + acetyl-CoA in the mitochondria. Acetyl Coenzyme A C-Acyltransferase (EC 2.3.1.16, 1.1.1.211), encoded by HADHA and HADHB and ACAA2. PMID 9920399, 9568246, 7923814.
- (2E)-dodecenoyl-CoA ⇌ (3Z)-dodecenoyl-CoA in the mitochondria. HMR_3239 (EC 5.3.3.8, 5.3.3.-), encoded by ECH1 or ECI1 or ECI2. PMID 8486162.